Glutathione metabolism in Parahaemophilus parainfluenzae
Subsystem of 729.347 (emmamglass/PATHGENN), a genome-scale metabolic model of Parahaemophilus parainfluenzae. It holds 6 reactions and 9 genes.
The model file names no subsystems; reactions are grouped by the subsystem or pathway that their identifiers have in BiGG, VMH, KEGG or MetaCyc, so a group may be only a fragment of its pathway.
The model names genes by KEGG entries, such as hpr:PARA_05520. These are probably homologs, not this organism's own genes.

1. Cytosol Aminopeptidase, EC 3.4.11.1, 3.4.11.2, 3.4.11.23
   R-S-Cysteinylglycine + H2O ⇌ Glycine + R-S-Alanine  (cytosol)
   Genes: hpr:PARA_05520 or hpr:PARA_02710 or hpr:PARA_18340 or hpr:PARA_16660 or tid:Thein_1728

2. L-cysteinylglycine dipeptidase, EC 3.4.11.1, 3.4.11.2, 3.4.11.23
   Cys-Gly + H2O ⇌ L-Cysteine + Glycine  (cytosol)
   Genes: hpr:PARA_05520 or hpr:PARA_02710 or hpr:PARA_18340 or hpr:PARA_16660 or tid:Thein_1728

3. Gamma-Glutamylcysteine Synthetase, EC 6.3.2.2
   ATP + L-Glutamate + L-Cysteine → gamma-Glutamylcysteine + ADP + Phosphate + H+  (cytosol)
   Genes: hpr:PARA_13540

4. Glutathione Reductase (Nadph), EC 1.6.4.2, 1.8.1.7
   Oxidized glutathione + NADPH + H+ ⇌ NADP + 2 GSH  (cytosol)
   Genes: hpr:PARA_09210

5. gamma-L-Glutamyl-L-cysteinyl-glycine:spermidine ligase (ADP-forming), EC 6.3.1.8, 6.3.1.9
   Spermidine + ATP + GSH → Glutathionylspermidine + ADP + Phosphate + H+  (cytosol)
   Genes: hpr:PARA_09880 or azq:G3580_01035

6. gamma-L-Glutamyl-L-cysteinyl-glycine:spermidine amidase, EC 3.5.1.-, 3.5.1.78
   H2O + Glutathionylspermidine ⇌ GSH + Spermidine  (cytosol)
   Genes: hpr:PARA_09880 or azq:G3580_01035

Genes: hpr:PARA_05520, hpr:PARA_02710, hpr:PARA_18340, hpr:PARA_16660, tid:Thein_1728, hpr:PARA_09880, azq:G3580_01035, hpr:PARA_09210, hpr:PARA_13540